KBase model GCF_000831485.1: Pentose and glucuronate interconversions
Organism: Streptococcus iniae
8 reactions and 7 genes.
The model file names no subsystems; reactions are grouped by the subsystem or pathway that their identifiers have in BiGG, VMH, KEGG or MetaCyc, so a group may be only a fragment of its pathway.

1. ATP:D-xylulose 5-phosphotransferase (rxn01199_c0), EC 2.7.1.17
   ATP + D-Lyxulose <=> ADP + H+ + D-Xylulose5-phosphate  (cytosol)
   Genes: SI82_RS09505

2. L-ribulose-5-phosphate 4-epimerase (rxn04082_c0), EC 5.1.3.4
   L-ribulose-5-phosphate <=> D-Xylulose5-phosphate  (cytosol)
   Genes: SI82_RS09535

3. UTP:alpha-D-glucose-1-phosphate uridylyltransferase (rxn00213_c0), EC 2.7.7.9
   UTP + Glucose-1-phosphate <=> PPi + UDP-glucose  (cytosol)
   Genes: galU

4. D-Galacturonate aldose-ketose-isomerase (rxn01457_c0), EC 5.3.1.12
   D-Galacturonate <=> D-Tagaturonate  (cytosol)
   Genes: uxaC

5. D-Mannonate:NAD+ 5-oxidoreductase (rxn01775_c0), EC 1.1.1.57
   NAD + D-Mannonate <=> NADH + H+ + D-Fructuronate  (cytosol)
   Genes: SI82_RS03455

6. D-glucuronate aldose-ketose-isomerase (rxn01080_c0), EC 5.3.1.12
   Glucuronate <=> D-Fructuronate  (cytosol)
   Genes: uxaC

7. L-Arabitol:NADP+ 1-oxidoreductase (rxn01291_c0), EC 1.1.1.21
   NADP + L-Lyxitol <=> NADPH + H+ + L-Arabinose  (cytosol)
   Genes: SI82_RS08085

8. D-mannonate hydro-lyase (rxn03885_c0), EC 4.2.1.8
   D-Mannonate => H2O + 2-keto-3-deoxygluconate  (cytosol)
   Genes: uxuA